# Cardiolipin Biosynthesis CL(18:0/20:4(5Z,8Z,11Z,14Z)/20:4(5Z,8Z,11Z,14Z)/22:5(4Z,7Z,10Z,13Z,16Z)) (SMP0078467, PW079483)

Organism: Bos taurus
Category: Metabolic

## Description
Cardiolipin (CL) is an important component of the inner mitochondrial membrane where it constitutes about 20% of the total lipid composition. It is essential for the optimal function of numerous enzymes that are involved in mitochondrial energy metabolism. (Wikipedia) Cardiolipin biosynthesis occurs mainly in the mitochondria, but there also exists an alternative synthesis route for CDP-diacylglycerol that takes place in the endoplasmic reticulum. This second route may supplement this pathway. All membrane-localized enzymes are coloured dark green in the image. First, dihydroxyacetone phosphate (or glycerone phosphate) from glycolysis is used by the cytosolic enzyme glycerol-3-phosphate dehydrogenase [NAD(+)] to synthesize sn-glycerol 3-phosphate. Second, the mitochondrial outer membrane enzyme glycerol-3-phosphate acyltransferase esterifies an acyl-group to the sn-1 position of sn-glycerol 3-phosphate to form 1-acyl-sn-glycerol 3-phosphate (lysophosphatidic acid or LPA). Third, the enzyme 1-acyl-sn-glycerol-3-phosphate acyltransferase converts LPA into phosphatidic acid (PA or 1,2-diacyl-sn-glycerol 3-phosphate) by esterifying an acyl-group to the sn-2 position of the glycerol backbone. PA is then transferred to the inner mitochondrial membrane to continue cardiolipin synthesis. Fourth, magnesium-dependent phosphatidate cytidylyltransferase catalyzes the conversion of PA into CDP-diacylglycerol. Fifth, CDP-diacylglycerol--glycerol-3-phosphate 3-phosphatidyltransferase synthesizes phosphatidylglycerophosphate (PGP). Sixth, phosphatidylglycerophosphatase and protein-tyrosine phosphatase dephosphorylates PGP to form phosphatidylglycerol (PG). Last, cardiolipin synthase catalyzes the synthesis of cardiolipin by transferring a phosphatidyl group from a second CDP-diacylglycerol to PG. It requires a divalent metal cation cofactor.

## Proteins
Glycerol-3-phosphate dehydrogenase [NAD(+)], cytoplasmic (GPD1, Q5EA88); Phosphatidate cytidylyltransferase 2 (CDS2, A0JNC1); Dihydroxyacetone phosphate acyltransferase (GNPAT, A4IF87); CDP-diacylglycerol--glycerol-3-phosphate 3-phosphatidyltransferase, mitochondrial (PGS1, Q2KJ28); CRLS1 protein (CRLS1, A5PJS7); Protein tyrosine phosphatase, mitochondrial 1 (PTPMT1, Q2NKZ7); 1-acyl-sn-glycerol-3-phosphate acyltransferase delta (AGPAT4, Q5E9R2)

## Metabolites
Arachidonyl-CoA; CDP-DG(18:0/20:4(5Z,8Z,11Z,14Z)); CDP-DG(20:4(5Z,8Z,11Z,14Z)/22:5(4Z,7Z,10Z,13Z,16Z)); CL(18:0/20:4(5Z,8Z,11Z,14Z)/20:4(5Z,8Z,11Z,14Z)/22:5(4Z,7Z,10Z,13Z,16Z)); Coenzyme A; Cytidine monophosphate; Cytidine triphosphate; Dihydroxyacetone phosphate; Glycerol 3-phosphate; Hydrogen Ion; LPA(18:0/0:0); NAD; NADH; PA(18:0/20:4(5Z,8Z,11Z,14Z)); PG(18:0/20:4(5Z,8Z,11Z,14Z)); PGP(18:0/20:4(5Z,8Z,11Z,14Z)); Phosphate; Pyrophosphate; Stearoyl-CoA; Water

## Steps
1. NADH + Dihydroxyacetone phosphate + Hydrogen Ion => NAD + Glycerol 3-phosphate; catalyst: Glycerol-3-phosphate dehydrogenase [NAD(+)], cytoplasmic (GPD1)
2. Stearoyl-CoA + Glycerol 3-phosphate => Coenzyme A + LPA(18:0/0:0); catalyst: Dihydroxyacetone phosphate acyltransferase (GNPAT)
3. LPA(18:0/0:0) + Arachidonyl-CoA => Coenzyme A + PA(18:0/20:4(5Z,8Z,11Z,14Z)); catalyst: 1-acyl-sn-glycerol-3-phosphate acyltransferase delta (AGPAT4)
4. Transport: PA(18:0/20:4(5Z,8Z,11Z,14Z)) [Mitochondrial Outer Membrane] => PA(18:0/20:4(5Z,8Z,11Z,14Z)) [Mitochondrial Inner Membrane]
5. Cytidine triphosphate + PA(18:0/20:4(5Z,8Z,11Z,14Z)) => CDP-DG(18:0/20:4(5Z,8Z,11Z,14Z)) + Pyrophosphate; catalyst: Phosphatidate cytidylyltransferase 2 (CDS2); EC 2.7.7.41
6. CDP-DG(18:0/20:4(5Z,8Z,11Z,14Z)) + Glycerol 3-phosphate => PGP(18:0/20:4(5Z,8Z,11Z,14Z)) + Cytidine monophosphate; catalyst: CDP-diacylglycerol--glycerol-3-phosphate 3-phosphatidyltransferase, mitochondrial (PGS1); EC 2.7.8.5
7. PGP(18:0/20:4(5Z,8Z,11Z,14Z)) + Water => PG(18:0/20:4(5Z,8Z,11Z,14Z)) + Phosphate; catalyst: Protein tyrosine phosphatase, mitochondrial 1 (PTPMT1)
8. PG(18:0/20:4(5Z,8Z,11Z,14Z)) + CDP-DG(20:4(5Z,8Z,11Z,14Z)/22:5(4Z,7Z,10Z,13Z,16Z)) => Cytidine monophosphate + CL(18:0/20:4(5Z,8Z,11Z,14Z)/20:4(5Z,8Z,11Z,14Z)/22:5(4Z,7Z,10Z,13Z,16Z)); catalyst: CRLS1 protein (CRLS1)

## Linked pathways
Glycolysis via Dihydroxyacetone phosphate